Path2Models BMID000000140360: Porphyrin and chlorophyll metabolism
Organism: Rickettsia canadensis str. CA410
11 reactions and 11 genes.
The model assigns no subsystems; reactions are grouped by the KEGG pathway of their KEGG reaction, so a group may be only a fragment of its pathway. Arrows are two-way because the pipeline did not curate directions.

reaction | equation | compartment | EC | gene rule | PMID
succinyl-CoA:glycine C-succinyltransferase (decarboxylating) | H(+) + glycine + succinyl-CoA(5-) <=> CoA + CO(2) + 5-aminolevulinate | intracellular | 2.3.1.37 | RCA_05005 | -
5-aminolevulinate hydro-lyase (adding 5-aminolevulinate and cyclizing; porphobilinogen-forming) | H(+) + 2 H2O + porphobilinogen(1-) <=> 2 5-aminolevulinate | intracellular | 4.2.1.24 | RCA_02160 | -
coproporphyrinogen-III:S-adenosyl-L-methionine oxidoreductase(decarboxylating) | 2 CO(2) + 2 5'-deoxyadenosine + protoporphyrinogen(2-) + 2 L-methionine zwitterion <=> 2 S-adenosyl-L-methionine + coproporphyrinogen III(4-) | intracellular | 1.3.99.22 | RCA_00940 or RCA_05265 | -
Coproporphyrinogen:oxygen oxidoreductase(decarboxylating) | 2 H(+) + dioxygen + coproporphyrinogen III(4-) <=> 2 CO(2) + 2 H2O + protoporphyrinogen(2-) | intracellular | 1.3.3.3 | RCA_05265 or RCA_00940 | -
Uroporphyrinogen-III carboxy-lyase | 4 H(+) + uroporphyrinogen III(8-) <=> 4 CO(2) + coproporphyrinogen III(4-) | intracellular | 4.1.1.37 | RCA_05280 | -
Uroporphyrinogen I carboxy-lyase | 4 H(+) + uroporphyrinogen I <=> 4 CO(2) + coproporphyrinogen I | intracellular | 4.1.1.37 | RCA_05280 | -
protoheme IX farnesyltransferase | H2O + heme b + Farnesyl diphosphate <=> diphosphate(3-) + ferroheme o | intracellular | 2.5.1.- | RCA_03410 | -
R07412 | ferroheme o <=> heme a | intracellular | - | RCA_01400 | -
L-glutamate:tRNA(Glu) ligase (AMP-forming) | ATP + L-glutamate + tRNA(Glu) <=> diphosphate(3-) + AMP + L-glutamyl-tRNA(Glu) | intracellular | 6.1.1.17, 6.1.1.24 | RCA_01555 or RCA_03525 | -
protoheme ferro-lyase (protoporphyrin-forming) | 2 H(+) + heme b <=> Fe(2+) + Protoporphyrin | intracellular | 4.99.1.1 | RCA_05275 | -
porphobilinogen:(4-[2-carboxyethyl]-3-[carboxymethyl]pyrrol-2-yl)methyltransferase (hydrolysing) | H2O + 4 porphobilinogen(1-) <=> 4 NH4(+) + preuroporphyrinogen(8-) | intracellular | 2.5.1.61, 4.2.1.24, 4.3.1.8 | RCA_02295 | -